One subsystem of KBase model GCF_000184705.1, a genome-scale metabolic model of Thermaerobacter marianensis DSM 12885: 9 reactions and 10 genes.
The model file names no subsystems; reactions are grouped by the subsystem or pathway that their identifiers have in BiGG, VMH, KEGG or MetaCyc, so a group may be only a fragment of its pathway.

- ATP + D-Ribose <-> ADP + H+ + ribose-5-phosphate in the cytosol. ATP:D-ribose 5-phosphotransferase (EC 2.7.1.15), encoded by TMAR_RS01330. KEGG R01051.
- ribose-5-phosphate <-> D-Ribulose5-phosphate in the cytosol. D-ribose-5-phosphate aldose-ketose-isomerase (EC 5.3.1.6), encoded by TMAR_RS00910. KEGG R01056.
- D-Ribulose5-phosphate <-> D-Xylulose5-phosphate in the cytosol. D-Ribulose-5-phosphate 3-epimerase (EC 5.1.3.1), encoded by TMAR_RS04745. KEGG R01529.
- Phosphate + D-Xylulose5-phosphate -> H2O + Glyceraldehyde3-phosphate + Acetylphosphate in the cytosol. D-Xylulose 5-phosphate D-glyceraldehyde-3-phosphate-lyase (adding phosphate; acetyl-phosphate-forming) (EC 4.1.2.22, 4.1.2.9), encoded by TMAR_RS05770. KEGG R01621.
- Glyceraldehyde3-phosphate + Sedoheptulose7-phosphate <-> D-fructose-6-phosphate + D-Erythrose4-phosphate in the cytosol. sedoheptulose-7-phosphate:D-glyceraldehyde-3-phosphate glyceronetransferase (EC 2.2.1.2), encoded by TMAR_RS00870. KEGG R08575.
- deoxyribose-5-phosphate <-> Acetaldehyde + Glyceraldehyde3-phosphate in the cytosol. 2-deoxy-D-ribose-5-phosphate acetaldehyde-lyase (D-glyceraldehyde-3-phosphate-forming) (EC 4.1.2.4), encoded by TMAR_RS06285 and TMAR_RS01340. KEGG R01066.
- Glyceraldehyde3-phosphate + Sedoheptulose7-phosphate <-> ribose-5-phosphate + D-Xylulose5-phosphate in the cytosol. Sedoheptulose-7-phosphate:D-glyceraldehyde-3-phosphate glycolaldehyde transferase (EC 2.2.1.1), encoded by TMAR_RS09790 or TMAR_RS09785. KEGG R01641.
- ATP + ribose-5-phosphate <-> AMP + H+ + PRPP in the cytosol. ATP:D-ribose-5-phosphate diphosphotransferase (EC 2.7.6.1), encoded by TMAR_RS00550. KEGG R01049.
- ADP + H+ + deoxyribose-5-phosphate <-> ATP + Thyminose in the cytosol. Deoxyribokinase (EC 2.7.1.15), encoded by TMAR_RS01330. KEGG R02750.

Subsystem: Pentose phosphate pathway